Penicillium flavigenum (RamanLab/Metabolic-Modelling-of-the-ISS-Microbiome): Folate biosynthesis
Organism: Penicillium flavigenum
5 reactions and 5 genes.
The model file names no subsystems; reactions are grouped by the subsystem or pathway that their identifiers have in BiGG, VMH, KEGG or MetaCyc, so a group may be only a fragment of its pathway.

1. 2-amino-4-hydroxy-6-(erythro-1,2,3-trihydroxypropyl)dihydropteridine triphosphate phosphohydrolase (alkaline optimum) (rxn03167_c0), EC 3.1.3.1
   7,8-Dihydroneopterin 3'-triphosphate → Dihydroneopterin + 3 Phosphate  (cytosol)
   Genes: PENFLA_c003G09138 and PENFLA_c016G07155

2. 2-amino-4-hydroxy-6-(D-erythro-1,2,3-trihydroxypropyl)-7,8-dihydropteridine glycolaldehyde-lyase (rxn12952_c0)
   Dihydroneopterin → 2-amino-6-(hydroxymethyl)-7,8-dihydropteridin-4-ol + Glycolaldehyde  (cytosol)
   Genes: PENFLA_c005G06609

3. 2-amino-4-hydroxy-6-hydroxymethyl-7,8-dihydropteridine:4-aminobenzoate-2-amino-4-hydroxydihydropteridine-6-methenyltransferase (rxn12955_c0)
   2-amino-6-(hydroxymethyl)-7,8-dihydropteridin-4-ol + ABEE → Dihydropteroate + H2O  (cytosol)
   Genes: PENFLA_c005G06609

4. 7,8-dihydropteroate:L-glutamate ligase (ADP-forming) (rxn01603_c0), EC 6.3.2.12, 6.3.2.17
   ATP + Dihydropteroate + L-Glutamate → ADP + Dihydrofolate + Phosphate  (cytosol)
   Genes: PENFLA_c005G00202

5. folylpolyglutamate synthetase (rxn00689_c0), EC 6.3.2.17
   ATP + L-Glutamate + Tetrahydrofolate → ADP + Phosphate + THF-L-glutamate  (cytosol)
   Genes: PENFLA_c002G02730

Genes: PENFLA_c005G06609, PENFLA_c003G09138, PENFLA_c016G07155, PENFLA_c002G02730, PENFLA_c005G00202